A KEGG organism pathway
Organism: Lactococcus lactis subsp. lactis CV56 (Prokaryotes > Bacteria > Bacilli > Lactococcus)
Derived from the reference map by orthology, which does not show that the pathway is active here.

## Genes
* ddl (CVCAS_0326): D-alanine-D-alanine ligase [K01921; EC 6.3.2.4]
* alr (CVCAS_0804): alanine racemase [K01775; EC 5.1.1.1]
* murF (CVCAS_0327): UDP-N-acetylmuramoylalanyl-D-glutamyl-2,6-diaminopimelate--D-alanyl-D-alanine ligase [K01929; EC 6.3.2.10]
* mraY (CVCAS_0828): phospho-N-acetylmuramoyl-pentapeptide-transferase [K01000; EC 2.7.8.13]
* murG (CVCAS_1496): UDP-N-acetylglucosamine--N-acetylmuramyl-pentapeptide pyrophosphoryl-undecaprenol N-acetylglucosamine transferase [K02563; EC 2.4.1.227]
* dacB (CVCAS_0916): D-alanyl-D-alanine carboxypeptidase [K07260; EC 3.4.17.14]

The pathway described above: Vancomycin resistance - Lactococcus lactis subsp. lactis CV56
KEGG pathway llt01502
Class: Human Diseases > Drug resistance: antimicrobial
